One subsystem of C3M06 (sirno/niche_expansion_data), a genome-scale metabolic model of an organism or community that the file does not name: 58 reactions and 36 genes.
The model file names no subsystems; reactions are grouped by the subsystem or pathway that their identifiers have in BiGG, VMH, KEGG or MetaCyc, so a group may be only a fragment of its pathway.

reaction | equation | compartment | EC | gene rule | PMID
Acetyl-CoA acyltransferase (hexadecanoyl-CoA), (r) | 3-Oxooctadecanoyl-CoA + CoA <=> Acetyl-CoA + Palmitoyl-CoA (n-C16:0CoA) | cytosol | - | SEED_fig_6666666_289278_peg_1059 or SEED_fig_6666666_289278_peg_1912 | -
Acetyl-CoA C-acetyltransferase | 2 Acetyl-CoA <=> Acetoacetyl-CoA + CoA | cytosol | 2.3.1.9 | SEED_fig_6666666_289278_peg_1059 or SEED_fig_6666666_289278_peg_107 or SEED_fig_6666666_289278_peg_1912 or SEED_fig_6666666_289278_peg_2840 or SEED_fig_6666666_289278_peg_2932 or SEED_fig_6666666_289278_peg_4446 | -
3-hydroxyacyl-CoA dehydrogenase (acetoacetyl-CoA) | Acetoacetyl-CoA + H+ + NADH <=> (S)-3-Hydroxybutanoyl-CoA + NAD+ | cytosol | 1.1.1.35 | SEED_fig_6666666_289278_peg_2509 or SEED_fig_6666666_289278_peg_361 | -
3-hydroxyacyl-CoA dehydratase (3-hydroxybutanoyl-CoA) | (S)-3-Hydroxybutanoyl-CoA <=> Crotonoyl-CoA + H2O | cytosol | 4.2.1.55 | SEED_fig_6666666_289278_peg_106 or SEED_fig_6666666_289278_peg_1126 or SEED_fig_6666666_289278_peg_1715 or SEED_fig_6666666_289278_peg_2106 | -
Acyl-CoA dehydrogenase (butanoyl-CoA) | Butanoyl-CoA + FAD <=> Crotonoyl-CoA + FADH2 | cytosol | 1.3.99.3 | SEED_fig_6666666_289278_peg_1642 or SEED_fig_6666666_289278_peg_1909 | -
3-hydroxyacyl-CoA dehydrogenase (acetoacetyl-CoA) | (S)-3-Hydroxybutanoyl-CoA + NAD+ => Acetoacetyl-CoA + H+ + NADH | cytosol | 1.1.1.35 | SEED_fig_6666666_289278_peg_106 or SEED_fig_6666666_289278_peg_2553 | -
3-ketoacyl-CoA thiolase | Acetoacetyl-CoA + CoA => 2 Acetyl-CoA | cytosol | 2.3.1.9 | SEED_fig_6666666_289278_peg_3231 | -
Acetyl-CoA C-acyltransferase (butanoyl-CoA) (r) | Acetyl-CoA + Butanoyl-CoA <=> 3-Oxohexanoyl-CoA + CoA | cytosol | 2.3.1.9 | SEED_fig_6666666_289278_peg_1059 or SEED_fig_6666666_289278_peg_1912 or SEED_fig_6666666_289278_peg_2840 or SEED_fig_6666666_289278_peg_4446 | -
3-hydroxyacyl-CoA dehydrogenase (3-oxohexanoyl-CoA) | 3-Oxohexanoyl-CoA + H+ + NADH <=> (S)-3-Hydroxyhexanoyl-CoA + NAD+ | cytosol | 1.1.1.35 | SEED_fig_6666666_289278_peg_2509 or SEED_fig_6666666_289278_peg_361 | -
3-hydroxyacyl-CoA dehydratase (3-hydroxyhexanoyl-CoA) | (S)-3-Hydroxyhexanoyl-CoA <=> H2O + Trans-Hex-2-enoyl-CoA | cytosol | 4.2.1.74 | SEED_fig_6666666_289278_peg_1126 or SEED_fig_6666666_289278_peg_1715 or SEED_fig_6666666_289278_peg_2106 or SEED_fig_6666666_289278_peg_3719 | -
Acyl-CoA dehydrogenase (hexanoyl-CoA) | FAD + Hexanoyl-CoA (n-C6:0CoA) <=> FADH2 + Trans-Hex-2-enoyl-CoA | cytosol | 1.3.99.3 | SEED_fig_6666666_289278_peg_1642 or SEED_fig_6666666_289278_peg_1909 | -
3-hydroxyacyl-CoA dehydrogenase (3-oxohexanoyl-CoA) | (S)-3-Hydroxyhexanoyl-CoA + NAD+ => 3-Oxohexanoyl-CoA + H+ + NADH | cytosol | 1.1.1.35 | SEED_fig_6666666_289278_peg_2553 | -
Acetyl-CoA C-acyltransferase (hexanoyl-CoA) (r) | Acetyl-CoA + Hexanoyl-CoA (n-C6:0CoA) <=> 3-Oxooctanoyl-CoA + CoA | cytosol | 2.3.1.9 | SEED_fig_6666666_289278_peg_1059 or SEED_fig_6666666_289278_peg_1912 or SEED_fig_6666666_289278_peg_4446 | -
3-hydroxyacyl-CoA dehydrogenase (3-oxooctanoyl-CoA) | 3-Oxooctanoyl-CoA + H+ + NADH <=> (S)-3-Hydroxyoctanoyl-CoA + NAD+ | cytosol | 1.1.1.35 | SEED_fig_6666666_289278_peg_2509 or SEED_fig_6666666_289278_peg_361 | -
3-hydroxyacyl-CoA dehydratase (3-hydroxyoctanoyl-CoA) | (S)-3-Hydroxyoctanoyl-CoA <=> H2O + Trans-Oct-2-enoyl-CoA | cytosol | 4.2.1.74 | SEED_fig_6666666_289278_peg_1126 or SEED_fig_6666666_289278_peg_1715 or SEED_fig_6666666_289278_peg_2106 or SEED_fig_6666666_289278_peg_3719 | -
Acyl-CoA dehydrogenase (octanoyl-CoA) | FAD + Octanoyl-CoA (n-C8:0CoA) <=> FADH2 + Trans-Oct-2-enoyl-CoA | cytosol | 1.3.99.3 | SEED_fig_6666666_289278_peg_1642 or SEED_fig_6666666_289278_peg_1909 | -
3-hydroxyacyl-CoA dehydrogenase (3-oxooctanoyl-CoA) | (S)-3-Hydroxyoctanoyl-CoA + NAD+ => 3-Oxooctanoyl-CoA + H+ + NADH | cytosol | 1.1.1.35 | SEED_fig_6666666_289278_peg_2553 | -
Acetyl-CoA C-acyltransferase (octanoyl-CoA) (r) | Acetyl-CoA + Octanoyl-CoA (n-C8:0CoA) <=> 3-Oxodecanoyl-CoA + CoA | cytosol | 2.3.1.9 | SEED_fig_6666666_289278_peg_1059 or SEED_fig_6666666_289278_peg_1912 or SEED_fig_6666666_289278_peg_4446 | -
3-hydroxyacyl-CoA dehydrogenase (3-oxodecanoyl-CoA) | 3-Oxodecanoyl-CoA + H+ + NADH <=> (S)-3-Hydroxydecanoyl-CoA + NAD+ | cytosol | 1.1.1.35 | SEED_fig_6666666_289278_peg_2509 or SEED_fig_6666666_289278_peg_361 | -
3-hydroxyacyl-CoA dehydratase (3-hydroxydecanoyl-CoA) | (S)-3-Hydroxydecanoyl-CoA <=> Trans-Dec-2-enoyl-CoA + H2O | cytosol | 4.2.1.74 | SEED_fig_6666666_289278_peg_1126 or SEED_fig_6666666_289278_peg_1715 or SEED_fig_6666666_289278_peg_2106 or SEED_fig_6666666_289278_peg_3719 | -
Acyl-CoA dehydrogenase (decanoyl-CoA) | Decanoyl-CoA (n-C10:0CoA) + FAD <=> Trans-Dec-2-enoyl-CoA + FADH2 | cytosol | 1.3.99.3 | SEED_fig_6666666_289278_peg_1642 or SEED_fig_6666666_289278_peg_1909 | -
3-hydroxyacyl-CoA dehydrogenase (3-oxodecanoyl-CoA) | (S)-3-Hydroxydecanoyl-CoA + NAD+ => 3-Oxodecanoyl-CoA + H+ + NADH | cytosol | 1.1.1.35 | SEED_fig_6666666_289278_peg_2553 | -
Acetyl-CoA C-acyltransferase (dodecanoyl-CoA) (r) | Acetyl-CoA + Dodecanoyl-CoA (n-C12:0CoA) <=> 3-Oxotetradecanoyl-CoA + CoA | cytosol | 2.3.1.9 | SEED_fig_6666666_289278_peg_1059 or SEED_fig_6666666_289278_peg_1912 or SEED_fig_6666666_289278_peg_4446 | -
3-hydroxyacyl-CoA dehydrogenase (3-oxotetradecanoyl-CoA) | 3-Oxotetradecanoyl-CoA + H+ + NADH <=> (S)-3-Hydroxytetradecanoyl-CoA + NAD+ | cytosol | 1.1.1.35 | SEED_fig_6666666_289278_peg_2509 or SEED_fig_6666666_289278_peg_361 | -
3-hydroxyacyl-CoA dehydratase (3-hydroxytetradecanoyl-CoA) | (S)-3-Hydroxytetradecanoyl-CoA <=> H2O + Trans-Tetradec-2-enoyl-CoA | cytosol | 4.2.1.74 | SEED_fig_6666666_289278_peg_1126 or SEED_fig_6666666_289278_peg_1715 or SEED_fig_6666666_289278_peg_2106 or SEED_fig_6666666_289278_peg_3719 | -
Acyl-CoA dehydrogenase (tetradecanoyl-CoA) | FAD + Tetradecanoyl-CoA (n-C14:0CoA) <=> FADH2 + Trans-Tetradec-2-enoyl-CoA | cytosol | 1.3.99.3 | SEED_fig_6666666_289278_peg_1642 or SEED_fig_6666666_289278_peg_1909 | -
3-cis-2-trans-enoyl-CoA isomerase | Tetradecenoyl-CoA (n-C14:1CoA) <=> Trans-Tetradec-2-enoyl-CoA | cytosol | 5.3.3.8 | SEED_fig_6666666_289278_peg_1715 or SEED_fig_6666666_289278_peg_2106 | -
3-hydroxyacyl-CoA dehydrogenase (3-oxotetradecanoyl-CoA) | (S)-3-Hydroxytetradecanoyl-CoA + NAD+ => 3-Oxotetradecanoyl-CoA + H+ + NADH | cytosol | 1.1.1.35 | SEED_fig_6666666_289278_peg_2553 | -
Acetyl-CoA C-acyltransferase (tetradecanoyl-CoA) (r) | Acetyl-CoA + Tetradecanoyl-CoA (n-C14:0CoA) <=> 3-Oxohexadecanoyl-CoA + CoA | cytosol | 2.3.1.9 | SEED_fig_6666666_289278_peg_1059 or SEED_fig_6666666_289278_peg_1912 or SEED_fig_6666666_289278_peg_4446 | -
3-hydroxyacyl-CoA dehydrogenase (3-oxohexadecanoyl-CoA) | 3-Oxohexadecanoyl-CoA + H+ + NADH <=> (S)-3-Hydroxyhexadecanoyl-CoA + NAD+ | cytosol | 1.1.1.35 | SEED_fig_6666666_289278_peg_2509 or SEED_fig_6666666_289278_peg_361 | -
3-hydroxyacyl-CoA dehydratase (3-hydroxyhexadecanoyl-CoA) | (S)-3-Hydroxyhexadecanoyl-CoA <=> H2O + Trans-Hexadec-2-enoyl-CoA | cytosol | 4.2.1.74 | SEED_fig_6666666_289278_peg_1126 or SEED_fig_6666666_289278_peg_1715 or SEED_fig_6666666_289278_peg_2106 or SEED_fig_6666666_289278_peg_3719 | -
Acyl-CoA dehydrogenase (hexadecanoyl-CoA) | FAD + Palmitoyl-CoA (n-C16:0CoA) <=> FADH2 + Trans-Hexadec-2-enoyl-CoA | cytosol | 1.3.99.3 | SEED_fig_6666666_289278_peg_1642 or SEED_fig_6666666_289278_peg_1909 | -
3-cis-2-trans-enoyl-CoA isomerase | Hexadecenoyl-CoA (n-C16:1CoA) <=> Trans-Hexadec-2-enoyl-CoA | cytosol | 5.3.3.8 | SEED_fig_6666666_289278_peg_1715 or SEED_fig_6666666_289278_peg_2106 | -
3-hydroxyacyl-CoA dehydrogenase (3-oxohexadecanoyl-CoA) | (S)-3-Hydroxyhexadecanoyl-CoA + NAD+ => 3-Oxohexadecanoyl-CoA + H+ + NADH | cytosol | 1.1.1.35 | SEED_fig_6666666_289278_peg_2553 | -
Acetyl-CoA carboxylase | Acetyl-CoA + ATP + Bicarbonate => ADP + H+ + Malonyl-CoA + Phosphate | cytosol | 6.4.1.2 | SEED_fig_6666666_289278_peg_1973 or SEED_fig_6666666_289278_peg_801 or (SEED_fig_6666666_289278_peg_1246 and SEED_fig_6666666_289278_peg_1973 and SEED_fig_6666666_289278_peg_2477) or (SEED_fig_6666666_289278_peg_1972 and SEED_fig_6666666_289278_peg_1973 and SEED_fig_6666666_289278_peg_2477) or (SEED_fig_6666666_289278_peg_1246 and SEED_fig_6666666_289278_peg_1972 and SEED_fig_6666666_289278_peg_1973 and SEED_fig_6666666_289278_peg_2477) | -
Malonyl-CoA-ACP transacylase | Acyl carrier protein + Malonyl-CoA <=> CoA + Malonyl-[acyl-carrier protein] | cytosol | 2.3.1.86 | SEED_fig_6666666_289278_peg_1566 or SEED_fig_6666666_289278_peg_3320 or SEED_fig_6666666_289278_peg_3322 or (SEED_fig_6666666_289278_peg_3320 and SEED_fig_6666666_289278_peg_3322) | -
Fatty acid biosynthesis (n-C12:0) | Acetoacetyl-ACP + 14 H+ + 4 Malonyl-[acyl-carrier protein] + 10 NADPH => 4 Acyl carrier protein + 4 CO2 + Dodecanoyl-ACP (n-C12:0ACP) + 5 H2O + 10 NADP+ | cytosol | - | (SEED_fig_6666666_289278_peg_1868 and SEED_fig_6666666_289278_peg_1878 and SEED_fig_6666666_289278_peg_3321) or (SEED_fig_6666666_289278_peg_1868 and SEED_fig_6666666_289278_peg_2704 and SEED_fig_6666666_289278_peg_3321) or (SEED_fig_6666666_289278_peg_1868 and SEED_fig_6666666_289278_peg_1878 and SEED_fig_6666666_289278_peg_2705 and SEED_fig_6666666_289278_peg_3321) or (SEED_fig_6666666_289278_peg_1868 and SEED_fig_6666666_289278_peg_2704 and SEED_fig_6666666_289278_peg_2705 and SEED_fig_6666666_289278_peg_3321) | -
Acetyl-CoA ACP transacylase | Acyl carrier protein + Acetyl-CoA <=> Acetyl-ACP + CoA | cytosol | 2.3.1.86 | SEED_fig_6666666_289278_peg_1566 or SEED_fig_6666666_289278_peg_1878 or SEED_fig_6666666_289278_peg_2704 or SEED_fig_6666666_289278_peg_906 or (SEED_fig_6666666_289278_peg_3322 and SEED_fig_6666666_289278_peg_906) | -
Beta-ketoacyl-ACP synthase | Acetyl-ACP + H+ + Malonyl-[acyl-carrier protein] => Acyl carrier protein + Acetoacetyl-ACP + CO2 | cytosol | 2.3.1.86 | SEED_fig_6666666_289278_peg_1567 or SEED_fig_6666666_289278_peg_1878 or SEED_fig_6666666_289278_peg_2704 or SEED_fig_6666666_289278_peg_906 | -
Fatty acid biosynthesis (n-C14:0) | Acetoacetyl-ACP + 17 H+ + 5 Malonyl-[acyl-carrier protein] + 12 NADPH => 5 Acyl carrier protein + 5 CO2 + 6 H2O + Myristoyl-ACP (n-C14:0ACP) + 12 NADP+ | cytosol | - | (SEED_fig_6666666_289278_peg_1567 and SEED_fig_6666666_289278_peg_1814 and SEED_fig_6666666_289278_peg_1868) or (SEED_fig_6666666_289278_peg_1868 and SEED_fig_6666666_289278_peg_1878 and SEED_fig_6666666_289278_peg_3321) or (SEED_fig_6666666_289278_peg_1868 and SEED_fig_6666666_289278_peg_2704 and SEED_fig_6666666_289278_peg_3321) or (SEED_fig_6666666_289278_peg_1868 and SEED_fig_6666666_289278_peg_1878 and SEED_fig_6666666_289278_peg_2705 and SEED_fig_6666666_289278_peg_3321) or (SEED_fig_6666666_289278_peg_1868 and SEED_fig_6666666_289278_peg_2704 and SEED_fig_6666666_289278_peg_2705 and SEED_fig_6666666_289278_peg_3321) | -
Fatty acid biosynthesis (n-C14:1) | Acetoacetyl-ACP + 16 H+ + 5 Malonyl-[acyl-carrier protein] + 11 NADPH => 5 Acyl carrier protein + 5 CO2 + 6 H2O + 11 NADP+ + Cis-tetradec-7-enoyl-[acyl-carrier protein] (n-C14:1) | cytosol | - | SEED_fig_6666666_289278_peg_1868 and SEED_fig_6666666_289278_peg_2704 and SEED_fig_6666666_289278_peg_2705 and SEED_fig_6666666_289278_peg_3321 | -
Fatty acid biosynthesis (n-C16:0) | Acetoacetyl-ACP + 20 H+ + 6 Malonyl-[acyl-carrier protein] + 14 NADPH => 6 Acyl carrier protein + 6 CO2 + 7 H2O + 14 NADP+ + Palmitoyl-ACP (n-C16:0ACP) | cytosol | - | (SEED_fig_6666666_289278_peg_1567 and SEED_fig_6666666_289278_peg_1814 and SEED_fig_6666666_289278_peg_1868) or (SEED_fig_6666666_289278_peg_1868 and SEED_fig_6666666_289278_peg_1878 and SEED_fig_6666666_289278_peg_3321) or (SEED_fig_6666666_289278_peg_1868 and SEED_fig_6666666_289278_peg_2704 and SEED_fig_6666666_289278_peg_3321) or (SEED_fig_6666666_289278_peg_1868 and SEED_fig_6666666_289278_peg_1878 and SEED_fig_6666666_289278_peg_2705 and SEED_fig_6666666_289278_peg_3321) or (SEED_fig_6666666_289278_peg_1868 and SEED_fig_6666666_289278_peg_2704 and SEED_fig_6666666_289278_peg_2705 and SEED_fig_6666666_289278_peg_3321) | -
Fatty acid biosynthesis (n-C16:1) | Acetoacetyl-ACP + 19 H+ + 6 Malonyl-[acyl-carrier protein] + 13 NADPH => 6 Acyl carrier protein + 6 CO2 + 7 H2O + Cis-hexadec-9-enoyl-[acyl-carrier protein] (n-C16:1) + 13 NADP+ | cytosol | - | SEED_fig_6666666_289278_peg_1868 and SEED_fig_6666666_289278_peg_2704 and SEED_fig_6666666_289278_peg_2705 and SEED_fig_6666666_289278_peg_3321 | -
Fatty acid biosynthesis (n-C18:1) | Acetoacetyl-ACP + 22 H+ + 7 Malonyl-[acyl-carrier protein] + 15 NADPH => 7 Acyl carrier protein + 7 CO2 + 8 H2O + 15 NADP+ + Cis-octadec-11-enoyl-[acyl-carrier protein] (n-C18:1) | cytosol | - | (SEED_fig_6666666_289278_peg_1567 and SEED_fig_6666666_289278_peg_1814 and SEED_fig_6666666_289278_peg_1868) or (SEED_fig_6666666_289278_peg_1868 and SEED_fig_6666666_289278_peg_1878 and SEED_fig_6666666_289278_peg_2704 and SEED_fig_6666666_289278_peg_2705 and SEED_fig_6666666_289278_peg_3321) | -
3-hydroxy-myristoyl-ACP synthesis | Dodecanoyl-ACP (n-C12:0ACP) + 2 H+ + Malonyl-[acyl-carrier protein] + NADPH => (R)-3-Hydroxytetradecanoyl-[acyl-carrier protein] + Acyl carrier protein + CO2 + NADP+ | cytosol | - | SEED_fig_6666666_289278_peg_1567 or (SEED_fig_6666666_289278_peg_1567 and SEED_fig_6666666_289278_peg_2129) or (SEED_fig_6666666_289278_peg_1567 and SEED_fig_6666666_289278_peg_2839) or (SEED_fig_6666666_289278_peg_1878 and SEED_fig_6666666_289278_peg_3321) or (SEED_fig_6666666_289278_peg_2704 and SEED_fig_6666666_289278_peg_3321) | -
Beta-ketoacyl-ACP synthase (2) | Acetyl-CoA + H+ + Malonyl-[acyl-carrier protein] => Acetoacetyl-ACP + CO2 + CoA | cytosol | 2.3.1.180 | SEED_fig_6666666_289278_peg_1567 or SEED_fig_6666666_289278_peg_1878 or SEED_fig_6666666_289278_peg_906 | -
Malonyl-ACP decarboxylase | H+ + Malonyl-[acyl-carrier protein] => Acetyl-ACP + CO2 | cytosol | 4.1.1.87 | SEED_fig_6666666_289278_peg_1567 or SEED_fig_6666666_289278_peg_1878 or SEED_fig_6666666_289278_peg_2704 or SEED_fig_6666666_289278_peg_906 | -
Acyl-CoA dehydrogenase (dodecanoyl-CoA) | Dodecanoyl-CoA (n-C12:0CoA) + FAD => Trans-Dodec-2-enoyl-CoA + FADH2 | cytosol | 1.3.99.3 | SEED_fig_6666666_289278_peg_1642 or SEED_fig_6666666_289278_peg_1909 | -
3-hydroxyacyl-CoA dehydratase (3-hydroxydodecanoyl-CoA) | (S)-3-Hydroxydodecanoyl-CoA <=> Trans-Dodec-2-enoyl-CoA + H2O | cytosol | 4.2.1.74 | SEED_fig_6666666_289278_peg_1126 or SEED_fig_6666666_289278_peg_1715 or SEED_fig_6666666_289278_peg_2106 | -
Acyl-CoA dehydrogenase (octadecanoyl-CoA) | FAD + Stearoyl-CoA (n-C18:0CoA) <=> FADH2 + Trans-Octadec-2-enoyl-CoA | cytosol | - | SEED_fig_6666666_289278_peg_1642 or SEED_fig_6666666_289278_peg_1909 | -
3-cis-2-trans-enoyl-CoA isomerase | Octadecenoyl-CoA (n-C18:1CoA) <=> Trans-Octadec-2-enoyl-CoA | cytosol | 5.3.3.8 | SEED_fig_6666666_289278_peg_1715 or SEED_fig_6666666_289278_peg_2106 | -
3-hydroxyacyl-CoA dehydratase (3-hydroxyoctadecanoyl-CoA) | (S)-3-Hydroxyoctadecanoyl-CoA <=> H2O + Trans-Octadec-2-enoyl-CoA | cytosol | 4.2.1.134 | SEED_fig_6666666_289278_peg_1715 or SEED_fig_6666666_289278_peg_2106 | -
3-hydroxyacyl-CoA dehydrogenase (3-oxooctadecanoyl-CoA), peroxisomal | 3-Oxooctadecanoyl-CoA + H+ + NADH <=> (S)-3-Hydroxyoctadecanoyl-CoA + NAD+ | cytosol | 1.1.1.35 | SEED_fig_6666666_289278_peg_2509 or SEED_fig_6666666_289278_peg_361 | -
Acetyl-CoA C-acyltransferase (decanoyl-CoA) (r) | 3-Oxododecanoyl-CoA + CoA => Acetyl-CoA + Decanoyl-CoA (n-C10:0CoA) | cytosol | 2.3.1.9 | SEED_fig_6666666_289278_peg_1059 or SEED_fig_6666666_289278_peg_1912 or SEED_fig_6666666_289278_peg_4446 | -
CDP-Diacylglycerol pyrophostatase (Ecoli) | H2O + 0.02 CDPdiacylglycerol (E coli) => CMP + 2 H+ + 0.02 Phosphatidate (E.coli) | cytosol | - | - | -
CDP-Diacylglycerol synthetase (Ecoli) | CTP + H+ + 0.02 Phosphatidate (E.coli) <=> Diphosphate + 0.02 CDPdiacylglycerol (E coli) | cytosol | - | SEED_fig_6666666_289278_peg_1808 | -
3-hydroxyacyl-CoA dehydrogenase (3-oxododecanoyl-CoA) | 3-Oxododecanoyl-CoA + H+ + NADH <=> (S)-3-Hydroxydodecanoyl-CoA + NAD+ | cytosol | 1.1.1.35 | SEED_fig_6666666_289278_peg_2509 or SEED_fig_6666666_289278_peg_361 | -
3-hydroxyacyl-CoA dehydrogenase (3-oxododecanoyl-CoA) | (S)-3-Hydroxydodecanoyl-CoA + NAD+ => 3-Oxododecanoyl-CoA + H+ + NADH | cytosol | 1.1.1.35 | SEED_fig_6666666_289278_peg_2553 | -

Genes: SEED_fig_6666666_289278_peg_1059, SEED_fig_6666666_289278_peg_107, SEED_fig_6666666_289278_peg_1912, SEED_fig_6666666_289278_peg_2840, SEED_fig_6666666_289278_peg_2932, SEED_fig_6666666_289278_peg_4446, SEED_fig_6666666_289278_peg_1973, SEED_fig_6666666_289278_peg_801, SEED_fig_6666666_289278_peg_1246, SEED_fig_6666666_289278_peg_2477, SEED_fig_6666666_289278_peg_1972, SEED_fig_6666666_289278_peg_1642, SEED_fig_6666666_289278_peg_1909, SEED_fig_6666666_289278_peg_1566, SEED_fig_6666666_289278_peg_1878, SEED_fig_6666666_289278_peg_2704, SEED_fig_6666666_289278_peg_906, SEED_fig_6666666_289278_peg_3322, SEED_fig_6666666_289278_peg_1868, SEED_fig_6666666_289278_peg_3321, SEED_fig_6666666_289278_peg_2705, SEED_fig_6666666_289278_peg_1567, SEED_fig_6666666_289278_peg_1814, SEED_fig_6666666_289278_peg_1715, SEED_fig_6666666_289278_peg_2106, SEED_fig_6666666_289278_peg_1808, SEED_fig_6666666_289278_peg_106, SEED_fig_6666666_289278_peg_1126, SEED_fig_6666666_289278_peg_3719, SEED_fig_6666666_289278_peg_2509, SEED_fig_6666666_289278_peg_361, SEED_fig_6666666_289278_peg_2553, SEED_fig_6666666_289278_peg_2129, SEED_fig_6666666_289278_peg_2839, SEED_fig_6666666_289278_peg_3231, SEED_fig_6666666_289278_peg_3320

Subsystem: Membrane Lipid Metabolism